butanol and isobutanol biosynthesis (engineered) in Bifidobacterium adolescentis
Subsystem of protein (wtscott31/megasphaera-mjr8396c-gem), a genome-scale metabolic model of Bifidobacterium adolescentis. It holds 27 reactions and 7 genes.

1. pyruvate:thiamin diphosphate acetaldehydetransferase (decarboxylating) (rxn00011_c0), EC 2.2.1.6
   H+ + Pyruvate + TPP -> CO2 + 2-Hydroxyethyl-ThPP  (cytosol)
   Genes: WP_148304126.1
   KEGG R00014; MetaNetX MNXR102428

2. Ethanol:NAD+ oxidoreductase (rxn00543_c0), EC 1.1.1.1
   NAD + Ethanol <-> H+ + NADH + Acetaldehyde  (cytosol)
   Genes: WP_003808254.1 or WP_038444075.1
   KEGG R00754; MetaNetX MNXR95725

3. (2R,3S)-3-methylmalate:NAD+ oxidoreductase (rxn00735_c0), EC 1.1.1.85
   NAD + D-erythro-3-Methylmalate -> CO2 + NADH + 2-Oxobutyrate  (cytosol)
   Genes: WP_038444895.1
   KEGG R00994; MetaNetX MNXR106779

4. Glycerol:NAD+ oxidoreductase (rxn00763_c0), EC 1.1.1.1
   NAD + Glycerol <-> H+ + NADH + D-Glyceraldehyde  (cytosol)
   Genes: WP_003808254.1 or WP_034984259.1 or WP_038444075.1 or WP_038445184.1 or WP_038445431.1
   KEGG R01036; MetaNetX MNXR95709

5. Retinol:NAD+ oxidoreductase (rxn01530_c0), EC 1.1.1.1
   NAD + Retinol <-> H+ + NADH + Retinal  (cytosol)
   Genes: WP_003808254.1 or WP_038444075.1
   KEGG R02124; MetaNetX MNXR103439

6. (R)-Mevalonate:NAD+ oxidoreductase (rxn01608_c0), EC 1.1.1.1
   NADH + Mevaldate -> NAD + Mevalonic acid  (cytosol)
   Genes: WP_003808254.1 or WP_038444075.1
   KEGG R02246; MetaNetX MNXR107403

7. Propane-1,3-diol:NAD+ 1-oxidoreductase (rxn01710_c0), EC 1.1.1.1
   H+ + NADH + Propanal <-> NAD + Optal  (cytosol)
   Genes: WP_003808254.1 or WP_038444075.1
   KEGG R02377; MetaNetX MNXR95727

8. Phenylethylalcohol:NAD+ oxidoreductase (rxn01902_c0), EC 1.1.1.1
   NAD + 2-phenylethanol <-> H+ + NADH + alpha-Tolualdehyde  (cytosol)
   Genes: WP_003808254.1 or WP_038444075.1
   KEGG R02611; MetaNetX MNXR95722

9. rxn02527 (rxn02527_c0), EC 1.1.1.-
   H+ + NADH + Butanal <-> NAD + n-Butanol  (cytosol)
   Genes: WP_003808254.1 or WP_038444075.1
   KEGG R03544; MetaNetX MNXR95728

10. (3S)-3-Methyl-2-oxopentanoate carboxy-lyase (rxn02748_c0), EC 4.1.1.72
   H+ + 3MOP -> CO2 + 2-Methylbutanal  (cytosol)
   KEGG R03894; MetaNetX MNXR94925

11. 4-Hydroxyphenylethanol:NAD+ oxidoreductase (rxn02996_c0), EC 1.1.1.1
   NAD + Tyrosol <-> H+ + NADH + 4-Hydroxyphenylacetaldehyde  (cytosol)
   Genes: WP_003808254.1 or WP_038444075.1
   KEGG R04304; MetaNetX MNXR108795

12. 3-Isopropylmalate:NAD+ oxidoreductase (rxn03062_c0), EC 1.1.1.85
   NAD + 3-Isopropylmalate <-> H+ + NADH + 2-isopropyl-3-oxosuccinate  (cytosol)
   Genes: WP_038444895.1
   KEGG R04426; MetaNetX MNXR100878

13. rxn03282 (rxn03282_c0), EC 1.1.1.1
   NAD + 5beta-Cholestane-3alpha,7alpha,26-triol <-> H+ + NADH + 3alpha,7alpha-Dihydroxy-5beta-cholestan-26-al  (cytosol)
   Genes: WP_003808254.1 or WP_038444075.1
   KEGG R04805; MetaNetX MNXR109129

14. 3,4-Dihydroxyphenylethyleneglycol:NAD+ oxidoreductase (rxn03333_c0), EC 1.1.1.1
   NAD + 3,4-Dihydroxyphenylethyleneglycol <-> H+ + NADH + 3,4-Dihydroxymandelaldehyde  (cytosol)
   Genes: WP_003808254.1 or WP_038444075.1
   KEGG R04880; MetaNetX MNXR94833

15. 3-Methylbutanol:NAD(P) oxidoreductase (rxn03955_c0), EC 1.1.1.1
   NAD + Isoamyl alcohol <-> H+ + NADH + 3-Methylbutanal  (cytosol)
   Genes: WP_003808254.1 or WP_038444075.1
   MetaNetX MNXR95720

16. 1-hydroxymethylnaphthalene:NAD+ oxidoreductase (rxn04726_c0), EC 1.1.1.1
   NAD + 1-Naphthalenemethanol <-> H+ + NADH + 1-Naphthaldehyde  (cytosol)
   Genes: WP_003808254.1 or WP_038444075.1
   KEGG R06917; MetaNetX MNXR110642

17. (2-naphthyl)methanol:NAD+ oxidoreductase (rxn04736_c0), EC 1.1.1.1
   NAD + (2-Naphthyl)methanol <-> H+ + NADH + 2-Naphthaldehyde  (cytosol)
   Genes: WP_003808254.1 or WP_038444075.1
   KEGG R06927; MetaNetX MNXR110652

18. Trichloroethanol:NAD+ oxidoreductase (rxn04908_c0), EC 1.1.1.1
   H+ + NADH + Chloral hydrate -> H2O + NAD + Trichloroethanol  (cytosol)
   Genes: WP_003808254.1 or WP_038444075.1
   KEGG R07105; MetaNetX MNXR110813

19. 3-isopropylmalate dehydrogenase (rxn11245_c0), EC 1.1.1.85
   NAD + 3-Isopropylmalate -> CO2 + NADH + 4MOP  (cytosol)
   Genes: WP_038444895.1
   KEGG R10052; MetaNetX MNXR113436

20. 4-Methyl-2-oxopentanoate decarboxylase (rxn13209_c0), EC 4.1.1.72
   H+ + 4MOP -> CO2 + 3-Methylbutanal  (cytosol)
   MetaNetX MNXR95033

21. alcophosphamide:NAD+ oxidoreductase (rxn11809_c0), EC 1.1.1.1
   H+ + NADH + Aldophosphamide <-> NAD + Alcophosphamide  (cytosol)
   Genes: WP_003808254.1 or WP_038444075.1
   KEGG R08281; MetaNetX MNXR111836

22. 2-phenyl-1,3-propanediol monocarbamate:NAD+ oxidoreductase (rxn11834_c0), EC 1.1.1.1
   NAD + 2-Phenyl-1,3-propanediol monocarbamate <-> H+ + NADH + 3-Carbamoyl-2-phenylpropionaldehyde  (cytosol)
   Genes: WP_003808254.1 or WP_038444075.1
   KEGG R08306; MetaNetX MNXR111858

23. 4-hydroxy-5-phenyltetrahydro-1,3-oxazin-2-one:NAD+ oxidoreductase (rxn11838_c0), EC 1.1.1.1
   NAD + 4-Hydroxy-5-phenyltetrahydro-1,3-oxazin-2-one <-> H+ + NADH + 5-Phenyl-1,3-oxazinane-2,4-dione  (cytosol)
   Genes: WP_003808254.1 or WP_038444075.1
   KEGG R08310; MetaNetX MNXR111862

24. 3-Methyl-2-oxobutanoate decarboxylase (rxn13203_c0), EC 4.1.1.72
   CO2 + 2-methylpropanal -> H+ + 3-Methyl-2-oxobutanoate  (cytosol)
   MetaNetX MNXR94922

25. aldehyde dehydrogenase (isobutyl alcohol, NAD) (rxn13224_c0), EC 1.1.1.1
   H+ + NADH + 2-methylpropanal -> NAD + Isobutyl alcohol  (cytosol)
   Genes: WP_003808254.1 or WP_038444075.1
   MetaNetX MNXR95718

26. trans-3-Chloro-2-propene-1-ol:NAD+ oxidoreductase (rxn14054_c0), EC 1.1.1.1
   NAD + trans-3-Chloro-2-propene-1-ol <-> H+ + NADH + 3-Chloroallyl aldehyde  (cytosol)
   Genes: WP_003808254.1 or WP_038444075.1
   KEGG R05233; MetaNetX MNXR109409

27. cis-3-Chloro-2-propene-1-ol:NAD+ oxidoreductase (rxn14089_c0), EC 1.1.1.1
   NAD + cis-3-Chloro-2-propene-1-ol <-> H+ + NADH + cis-3-Chloroallyl aldehyde  (cytosol)
   Genes: WP_003808254.1 or WP_038444075.1
   KEGG R05234; MetaNetX MNXR109410

Genes: WP_148304126.1, WP_003808254.1, WP_038444075.1, WP_038444895.1, WP_034984259.1, WP_038445184.1, WP_038445431.1